A KEGG organism pathway
Organism: Brassica oleracea (wild cabbage) (Eukaryotes > Plants > Eudicots > Mustard family) (part 1 of 2)
Derived from the reference map by orthology, which does not show that the pathway is active here.

## Reaction sequence 1
1. Phosphoenolpyruvate <=> Oxaloacetate. Orthophosphate + Oxaloacetate <=> H2O + Phosphoenolpyruvate + CO2 (R00345, EC 4.1.1.31). Catalysed by phosphoenolpyruvate carboxylase: 106295413, 106298591, 106330245.
2. Oxaloacetate <=> L-Aspartate. L-Aspartate + 2-Oxoglutarate <=> Oxaloacetate + L-Glutamate (R00355, EC 2.6.1.1). Catalysed by aspartate aminotransferase, cytoplasmic: 106313035, 106316667, 106320409, 106322507, 106327623, 106335545, 106338421, 106339799; aspartate aminotransferase, mitochondrial: 106336660, 106341740.
3. L-Aspartate <=> Oxaloacetate. Reaction R00355 (106313035, 106316667, 106320409, 106322507, 106327623, 106335545, 106338421, 106339799, 106336660, 106341740), as in step 2 of reaction sequence 1.
4. Oxaloacetate <=> (S)-Malate. (S)-Malate + NAD+ <=> Oxaloacetate + NADH + H+ (R00342, EC 1.1.1.37). Catalysed by malate dehydrogenase: 106293213, 106307165, 106318737, 106319444; malate dehydrogenase: 106296346, 106301033, 106302879, 106318964, 106326868, 106328331, 106336113, 106336611, 106344959.
5. (S)-Malate <=> Pyruvate. (S)-Malate + NAD+ <=> Pyruvate + CO2 + NADH + H+ (R00214, EC 1.1.1.39). Catalysed by malate dehydrogenase (decarboxylating): 106318356, 106318857, 106328013.
6. Pyruvate <=> L-Alanine. L-Alanine + 2-Oxoglutarate <=> Pyruvate + L-Glutamate (R00258, EC 2.6.1.2). Catalysed by alanine transaminase: 106295623, 106312750, 106312804; glutamate--glyoxylate aminotransferase: 106295814, 106296220, 106312468.
7. L-Alanine <=> Pyruvate. Reaction R00258 (106295623, 106312750, 106312804, 106295814, 106296220, 106312468), as in step 6 of reaction sequence 1.
8. Pyruvate <=> Phosphoenolpyruvate. ATP + Pyruvate + Orthophosphate <=> AMP + Phosphoenolpyruvate + Diphosphate (R00206, EC 2.7.9.1). Catalysed by pyruvate, orthophosphate dikinase: 106306461, 106309143.

## Reaction sequence 2
1. beta-D-Glucose 6-phosphate <=> D-Glucono-1,5-lactone 6-phosphate. beta-D-Glucose 6-phosphate + NADP+ <=> D-Glucono-1,5-lactone 6-phosphate + NADPH + H+ (R02736, EC 1.1.1.363, 1.1.1.49). Catalysed by glucose-6-phosphate 1-dehydrogenase: 106300865, 106301918, 106306122, 106311782, 106312442, 106318303, 106318371, 106334962. Alternatively: beta-D-Glucose 6-phosphate + NAD+ <=> D-Glucono-1,5-lactone 6-phosphate + NADH + H+ (R10907, EC 1.1.1.363). Catalysed by glucose-6-phosphate 1-dehydrogenase: 106300865, 106301918, 106306122, 106311782, 106312442, 106318303, 106318371, 106334962.
2. D-Glucono-1,5-lactone 6-phosphate <=> 6-Phospho-D-gluconate. D-Glucono-1,5-lactone 6-phosphate + H2O <=> 6-Phospho-D-gluconate (R02035, EC 3.1.1.31). Catalysed by 6-phosphogluconolactonase: 106292346, 106301222, 106301223, 106301403, 106305058, 106305066, 106308283, 106344354.
3. 6-Phospho-D-gluconate <=> D-Ribulose 5-phosphate. 6-Phospho-D-gluconate + NADP+ <=> D-Ribulose 5-phosphate + CO2 + NADPH + H+ (R01528, EC 1.1.1.44). Catalysed by 6-phosphogluconate dehydrogenase: 106293463, 106317971, 106340355, 106342558. Alternatively: 6-Phospho-D-gluconate + NAD+ <=> D-Ribulose 5-phosphate + CO2 + NADH + H+ (R10221, EC 1.1.1.343). Catalysed by 6-phosphogluconate dehydrogenase: 106293463, 106317971, 106340355, 106342558.

## Reaction sequence 3
1. Phosphoenolpyruvate <=> Oxaloacetate. Reaction R00345 (106295413, 106298591, 106330245), as in step 1 of reaction sequence 1.
2. Oxaloacetate <=> (S)-Malate. (S)-Malate + NADP+ <=> Oxaloacetate + NADPH + H+ (R00343, EC 1.1.1.82). Catalysed by malate dehydrogenase (NADP+): 106317800, 106326990, 106335373.
3. (S)-Malate <=> Pyruvate + CO2. (S)-Malate + NADP+ <=> Pyruvate + CO2 + NADPH + H+ (R00216, EC 1.1.1.40). Catalysed by malate dehydrogenase (oxaloacetate-decarboxylating)(NADP+): 106300538, 106301669, 106304794, 106322470, 106335096.
4. Pyruvate <=> Phosphoenolpyruvate. Reaction R00206 (106306461, 106309143), as in step 8 of reaction sequence 1.

## Reaction sequence 4 (genes listed for only part of it)
1. D-Fructose 6-phosphate + D-Glyceraldehyde 3-phosphate <=> D-Erythrose 4-phosphate + D-Xylulose 5-phosphate (R01067, EC 2.2.1.1). Catalysed by transketolase: 106311760, 106321695, 106338022, 106339648, 106341991.
2. D-Erythrose 4-phosphate + D-Fructose 6-phosphate <=> Sedoheptulose 7-phosphate + D-Glyceraldehyde 3-phosphate. Sedoheptulose 7-phosphate + D-Glyceraldehyde 3-phosphate <=> D-Erythrose 4-phosphate + D-Fructose 6-phosphate (R08575, EC 2.2.1.2). Catalysed by transaldolase: 106319499, 106324787, 106328421, 106334704, 106343438.
3. Sedoheptulose 7-phosphate + D-Glyceraldehyde 3-phosphate <=> D-Ribose 5-phosphate + D-Xylulose 5-phosphate (R01641, EC 2.2.1.1). Catalysed by transketolase: 106311760, 106321695, 106338022, 106339648, 106341991.
4. D-Xylulose 5-phosphate <=> D-Ribulose 5-phosphate. Reaction R01529. No gene is listed for this step.
5. D-Ribulose 5-phosphate <=> D-Ribose 5-phosphate. Reaction R01056. No gene is listed for this step.

## Reaction sequence 5
1. Nitrate <=> Nitrite. Nitrite + NAD+ + H2O <=> Nitrate + NADH + H+ (R00794, EC 1.7.1.1, 1.7.1.2). Catalysed by nitrate reductase (NAD(P)H): 106300064, 106300202, 106327343. Alternatively: Nitrite + NADP+ + H2O <=> Nitrate + NADPH + H+ (R00796, EC 1.7.1.2, 1.7.1.3). Catalysed by nitrate reductase (NAD(P)H): 106300064, 106300202, 106327343.
2. Nitrite <=> Ammonia. Ammonia + 2 H2O + 6 Oxidized ferredoxin <=> Nitrite + 6 Reduced ferredoxin + 6 H+ (R00790, EC 1.7.7.1). Catalysed by ferredoxin-nitrite reductase: 106306537, 106318938.

## Reaction sequence 6 (genes listed for only part of it)
1. CO2 + D-Ribulose 1,5-bisphosphate <=> 3-Phospho-D-glycerate. D-Ribulose 1,5-bisphosphate + CO2 + H2O <=> 2 3-Phospho-D-glycerate (R00024, EC 4.1.1.39). Catalysed by ribulose-bisphosphate carboxylase small chain: 106296431, 106322045, 106325660, 106325710, 106341726, 106341727, 106341944, 106342891.
2. 3-Phospho-D-glycerate <=> 3-Phospho-D-glyceroyl phosphate. ATP + 3-Phospho-D-glycerate <=> ADP + 3-Phospho-D-glyceroyl phosphate (R01512, EC 2.7.2.3). Catalysed by phosphoglycerate kinase: 106295617, 106300883, 106318001, 106327770, 106335787.
3. 3-Phospho-D-glyceroyl phosphate <=> D-Glyceraldehyde 3-phosphate. D-Glyceraldehyde 3-phosphate + Orthophosphate + NAD+ <=> 3-Phospho-D-glyceroyl phosphate + NADH + H+ (R01061, EC 1.2.1.12). Catalysed by glyceraldehyde 3-phosphate dehydrogenase (phosphorylating): 106292581, 106295575, 106296770, 106307676, 106312081, 106324681, 106328523, 106334840, 106343207. Alternatively: D-Glyceraldehyde 3-phosphate + Orthophosphate + NADP+ <=> 3-Phospho-D-glyceroyl phosphate + NADPH + H+ (R01063, EC 1.2.1.13). Catalysed by glyceraldehyde-3-phosphate dehydrogenase (NADP+) (phosphorylating): 106295615, 106305800, 106308443, 106311773, 106319595.
4. D-Glyceraldehyde 3-phosphate <=> Glycerone phosphate (R01015, EC 5.3.1.1). Catalysed by triosephosphate isomerase (TIM): 106309146, 106311593, 106342294, 106342295, 106342575.
5. D-Glyceraldehyde 3-phosphate + Glycerone phosphate <=> D-Fructose 1,6-bisphosphate. D-Fructose 1,6-bisphosphate <=> Glycerone phosphate + D-Glyceraldehyde 3-phosphate (R01068, EC 4.1.2.13). Catalysed by fructose-bisphosphate aldolase, class I: 106300510, 106306452, 106307885, 106312267, 106312318, 106312678, 106316612, 106327062, 106335697, 106336741, 106340078, 106342680, 106342833.
6. D-Fructose 1,6-bisphosphate <=> D-Fructose 6-phosphate. D-Fructose 1,6-bisphosphate + H2O <=> D-Fructose 6-phosphate + Orthophosphate (R00762, EC 3.1.3.11). Catalysed by fructose-1,6-bisphosphatase I: 106312388, 106312482, 106335427, 106341705, 106342173.
7. D-Fructose 6-phosphate + D-Glyceraldehyde 3-phosphate <=> D-Erythrose 4-phosphate + D-Xylulose 5-phosphate. Reaction R01067 (106311760, 106321695, 106338022, 106339648, 106341991), as in step 1 of reaction sequence 4.
8. D-Erythrose 4-phosphate + Glycerone phosphate <=> Sedoheptulose 1,7-bisphosphate. Sedoheptulose 1,7-bisphosphate <=> Glycerone phosphate + D-Erythrose 4-phosphate (R01829, EC 4.1.2.13). Catalysed by fructose-bisphosphate aldolase, class I: 106300510, 106306452, 106307885, 106312267, 106312318, 106312678, 106316612, 106327062, 106335697, 106336741, 106340078, 106342680, 106342833.
9. From the product of step 7: D-Erythrose 4-phosphate + D-Fructose 6-phosphate <=> Sedoheptulose 7-phosphate + D-Glyceraldehyde 3-phosphate. Reaction R08575 (106319499, 106324787, 106328421, 106334704, 106343438), as in step 2 of reaction sequence 4.
10. From the product of step 8: Sedoheptulose 1,7-bisphosphate <=> Sedoheptulose 7-phosphate. Sedoheptulose 1,7-bisphosphate + H2O <=> Sedoheptulose 7-phosphate + Orthophosphate (R01845, EC 3.1.3.37). Catalysed by sedoheptulose-bisphosphatase: 106312587, 106343006.
11. Sedoheptulose 7-phosphate + D-Glyceraldehyde 3-phosphate <=> D-Ribose 5-phosphate + D-Xylulose 5-phosphate. Reaction R01641 (106311760, 106321695, 106338022, 106339648, 106341991), as in step 3 of reaction sequence 4.
12. D-Ribose 5-phosphate <=> D-Ribulose 5-phosphate. Reaction R01056. No gene is listed for this step.
13. From the product of step 11: D-Xylulose 5-phosphate <=> D-Ribulose 5-phosphate. Reaction R01529. No gene is listed for this step.
14. D-Ribulose 5-phosphate <=> D-Ribulose 1,5-bisphosphate. ATP + D-Ribulose 5-phosphate <=> ADP + D-Ribulose 1,5-bisphosphate (R01523, EC 2.7.1.19). Catalysed by phosphoribulokinase: 106295340, 106295693, 106312265.

## Reaction sequence 7 (genes listed for only part of it)
1. beta-D-Glucose 6-phosphate <=> D-Glucono-1,5-lactone 6-phosphate. Reaction R02736 (106300865, 106301918, 106306122, 106311782, 106312442, 106318303, 106318371, 106334962), as in step 1 of reaction sequence 2. Alternatively: Reaction R10907 (106300865, 106301918, 106306122, 106311782, 106312442, 106318303, 106318371, 106334962), as in step 1 of reaction sequence 2.
2. D-Glucono-1,5-lactone 6-phosphate <=> 6-Phospho-D-gluconate. Reaction R02035 (106292346, 106301222, 106301223, 106301403, 106305058, 106305066, 106308283, 106344354), as in step 2 of reaction sequence 2.
3. 6-Phospho-D-gluconate <=> D-Ribulose 5-phosphate. Reaction R01528 (106293463, 106317971, 106340355, 106342558), as in step 3 of reaction sequence 2. Alternatively: Reaction R10221 (106293463, 106317971, 106340355, 106342558), as in step 3 of reaction sequence 2.
4. D-Ribulose 5-phosphate <=> D-Xylulose 5-phosphate. Reaction R01529. No gene is listed for this step.
5. From the product of step 3: D-Ribulose 5-phosphate <=> D-Ribose 5-phosphate. Reaction R01056. No gene is listed for this step.
6. D-Ribose 5-phosphate + D-Xylulose 5-phosphate <=> Sedoheptulose 7-phosphate + D-Glyceraldehyde 3-phosphate. Reaction R01641 (106311760, 106321695, 106338022, 106339648, 106341991), as in step 3 of reaction sequence 4.
7. Sedoheptulose 7-phosphate + D-Glyceraldehyde 3-phosphate <=> D-Erythrose 4-phosphate + D-Fructose 6-phosphate. Reaction R08575 (106319499, 106324787, 106328421, 106334704, 106343438), as in step 2 of reaction sequence 4.
8. D-Erythrose 4-phosphate + D-Xylulose 5-phosphate <=> D-Fructose 6-phosphate + D-Glyceraldehyde 3-phosphate. Reaction R01067 (106311760, 106321695, 106338022, 106339648, 106341991), as in step 1 of reaction sequence 4.
9. D-Fructose 6-phosphate <=> alpha-D-Glucose 6-phosphate. alpha-D-Glucose 6-phosphate <=> D-Fructose 6-phosphate (R13199, EC 5.3.1.9). Catalysed by glucose-6-phosphate isomerase: 106306799, 106319154, 106324865.
10. alpha-D-Glucose 6-phosphate <=> beta-D-Glucose 6-phosphate (R02739, EC 5.1.3.15, 5.3.1.9). Catalysed by glucose-6-phosphate 1-epimerase: 106293010, 106296424, 106306173, 106306743, 106307609, 106307617, 106310244, 106313541, 106322926, 106324890, 106331437, 106331570, 106335175; glucose-6-phosphate isomerase: 106306799, 106319154, 106324865.

## Further reactions
Acetyl-CoA <=> Malonyl-CoA. ATP + Acetyl-CoA + HCO3- <=> ADP + Orthophosphate + Malonyl-CoA (R00742, EC 6.4.1.2). Catalysed by acetyl-CoA carboxylase, biotin carboxylase subunit: 106309458; acetyl-CoA carboxylase carboxyl transferase subunit alpha: 106335287, 106342094; acetyl-CoA carboxylase biotin carboxyl carrier protein: 106318087, 106322469, 106328039, 106331388; acetyl-CoA carboxylase / biotin carboxylase 1: 106301042, 106311006.
3-Hydroxypropionyl-CoA <=> Propenoyl-CoA. 3-Hydroxypropionyl-CoA <=> Propenoyl-CoA + H2O (R03045, EC 4.2.1.17). Catalysed by enoyl-CoA hydratase: 106301436.
Succinate <=> Fumarate. Quinone + Succinate <=> Hydroquinone + Fumarate (R02164, EC 1.3.5.1). Catalysed by succinate dehydrogenase (ubiquinone) flavoprotein subunit: 106306618, 106319350, 106327919, 106333226; succinate dehydrogenase (ubiquinone) iron-sulfur subunit: 106301368, 106318305, 106319782, 106324732; succinate dehydrogenase (ubiquinone) cytochrome b560 subunit: 106313249; succinate dehydrogenase (ubiquinone) subunit 4: 106331401.
Fumarate <=> (S)-Malate. (S)-Malate <=> Fumarate + H2O (R01082, EC 4.2.1.2). Catalysed by fumarate hydratase, class II: 106336855, 106337783, 106342425.
Succinate semialdehyde <=> 4-Hydroxybutanoic acid. 4-Hydroxybutanoic acid + NADP+ <=> Succinate semialdehyde + H+ + NADPH (R09281, EC 1.1.1.-). Catalysed by glyoxylate/succinic semialdehyde reductase: 106295360, 106321159.
Crotonoyl-CoA <=> (S)-3-Hydroxybutanoyl-CoA. (S)-3-Hydroxybutanoyl-CoA <=> Crotonoyl-CoA + H2O (R03026, EC 4.2.1.17). Catalysed by enoyl-CoA hydratase: 106301436.
Acetoacetyl-CoA <=> Acetyl-CoA. 2 Acetyl-CoA <=> CoA + Acetoacetyl-CoA (R00238, EC 2.3.1.9). Catalysed by acetyl-CoA C-acetyltransferase: 106306673, 106313526, 106317871.
2-Oxoglutarate <=> Isocitrate. Isocitrate + NADP+ <=> 2-Oxoglutarate + CO2 + NADPH + H+ (R00267, EC 1.1.1.42). Catalysed by isocitrate dehydrogenase: 106297733, 106301072, 106319946, 106321172, 106335730.
Isocitrate <=> cis-Aconitate. Isocitrate <=> cis-Aconitate + H2O (R01900, EC 4.2.1.3). Catalysed by aconitate hydratase: 106306006, 106308688, 106311729, 106334951, 106335251.
cis-Aconitate <=> Citrate. Citrate <=> cis-Aconitate + H2O (R01325, EC 4.2.1.3). Catalysed by aconitate hydratase: 106306006, 106308688, 106311729, 106334951, 106335251.
Citrate <=> Acetyl-CoA. ATP + Citrate + CoA <=> ADP + Orthophosphate + Acetyl-CoA + Oxaloacetate (R00352, EC 2.3.3.8). Catalysed by ATP citrate (pro-S)-lyase: 106308321, 106311783, 106318558, 106318884.
Oxaloacetate + Acetyl-CoA <=> Citrate. Citrate + CoA <=> Acetyl-CoA + H2O + Oxaloacetate (R00351, EC 2.3.3.1). Catalysed by citrate synthase: 106301011, 106309187, 106311978, 106311979, 106328208, 106339817, 106342475, 106342711, 106342856.
Isocitrate <=> Oxalosuccinate. Isocitrate + NADP+ <=> Oxalosuccinate + NADPH + H+ (R01899, EC 1.1.1.42). Catalysed by isocitrate dehydrogenase: 106297733, 106301072, 106319946, 106321172, 106335730.
Oxalosuccinate <=> 2-Oxoglutarate. Oxalosuccinate <=> 2-Oxoglutarate + CO2 (R00268, EC 1.1.1.42). Catalysed by isocitrate dehydrogenase: 106297733, 106301072, 106319946, 106321172, 106335730.
2-Oxoglutarate <=> L-Glutamate. L-Glutamate + NADP+ + H2O <=> 2-Oxoglutarate + Ammonia + NADPH + H+ (R00248, EC 1.4.1.3, 1.4.1.4). Catalysed by glutamate dehydrogenase (NAD(P)+): 106293623, 106312839, 106313607, 106321648, 106326160, 106335325; glutamate dehydrogenase (NADP+): 106296735, 106334868.
Glycine <=> L-Serine. 5,10-Methylenetetrahydrofolate + Glycine + H2O <=> Tetrahydrofolate + L-Serine (R00945, EC 2.1.2.1). Catalysed by glycine hydroxymethyltransferase: 106295709, 106300539, 106300736, 106308664, 106312473, 106312595, 106312669, 106314004, 106334677, 106335712, 106342341.
L-Serine <=> Hydroxypyruvate. L-Serine + Glyoxylate <=> Hydroxypyruvate + Glycine (R00588, EC 2.6.1.45). Catalysed by alanine-glyoxylate transaminase / serine-glyoxylate transaminase / serine-pyruvate transaminase: 106318812, 106335155.
Hydroxypyruvate <=> D-Glycerate. D-Glycerate + NAD+ <=> Hydroxypyruvate + NADH + H+ (R01388, EC 1.1.1.29, 1.1.1.81). Catalysed by glycerate dehydrogenase: 106296704, 106300516; glyoxylate/hydroxypyruvate reductase: 106292640, 106298235, 106300614, 106310152.
2-Phospho-D-glycerate <=> Phosphoenolpyruvate. 2-Phospho-D-glycerate <=> Phosphoenolpyruvate + H2O (R00658, EC 4.2.1.11). Catalysed by enolase 1/2/3: 106296440, 106310808, 106336268, 106336600, 106342739, 106342860.
5-Carboxy-2-pentenoyl-CoA <=> (3S)-3-Hydroxyadipyl-CoA. 5-Carboxy-2-pentenoyl-CoA + H2O <=> (3S)-3-Hydroxyadipyl-CoA (R06942, EC 4.2.1.17). Catalysed by enoyl-CoA hydratase: 106301436.
(3S)-3-Hydroxyadipyl-CoA <=> 3-Oxoadipyl-CoA. (3S)-3-Hydroxyadipyl-CoA + NAD+ <=> 3-Oxoadipyl-CoA + NADH + H+ (R06941, EC 1.1.1.157). Catalysed by 3-hydroxybutyryl-CoA dehydrogenase: 106343430.
Acetate <=> Acetyl-CoA. ATP + Acetate + CoA <=> AMP + Diphosphate + Acetyl-CoA (R00235, EC 6.2.1.1). Catalysed by acetyl-CoA synthetase: 106342539; acetate/butyrate---CoA ligase: 106295493.
5,10-Methylenetetrahydrofolate <=> 5-Methyltetrahydrofolate. 5-Methyltetrahydrofolate + NAD+ <=> 5,10-Methylenetetrahydrofolate + NADH + H+ (R07168, EC 1.5.1.54). Catalysed by methylenetetrahydrofolate reductase (NADH): 106300186, 106311545, 106321630, 106341675, 106343061.
(2R)-3-Sulfolactate <=> 3-Sulfopyruvate. (2R)-3-Sulfolactate + NAD+ <=> 3-Sulfopyruvate + NADH + H+ (R07136, EC 1.1.1.37). Catalysed by malate dehydrogenase: 106293213, 106307165, 106318737, 106319444; malate dehydrogenase: 106296346, 106301033, 106302879, 106318964, 106326868, 106328331, 106336113, 106336611, 106344959.
L-Aspartate <=> 4-Phospho-L-aspartate. ATP + L-Aspartate <=> ADP + 4-Phospho-L-aspartate (R00480, EC 2.7.2.4). Catalysed by aspartate kinase: 106318648, 106322832, 106327270, 106334256; bifunctional aspartokinase / homoserine dehydrogenase 1: 106294858, 106305801.
4-Phospho-L-aspartate <=> L-Aspartate 4-semialdehyde. L-Aspartate 4-semialdehyde + Orthophosphate + NADP+ <=> 4-Phospho-L-aspartate + NADPH + H+ (R02291, EC 1.2.1.11). Catalysed by aspartate-semialdehyde dehydrogenase: 106311702, 106343849.
3-Oxopropanoate <=> Acetyl-CoA. 3-Oxopropanoate + CoA + NAD+ <=> Acetyl-CoA + CO2 + NADH + H+ (R00705, EC 1.2.1.18, 1.2.1.27). Catalysed by malonate-semialdehyde dehydrogenase (acetylating) / methylmalonate-semialdehyde dehydrogenase: 106319113.
3-Oxopropanoate <=> Acetyl-CoA. 3-Oxopropanoate + CoA + NADP+ <=> Acetyl-CoA + CO2 + NADPH + H+ (R00706, EC 1.2.1.18). Catalysed by malonate-semialdehyde dehydrogenase (acetylating) / methylmalonate-semialdehyde dehydrogenase: 106319113.
Glycerone <=> Glycerone phosphate. ATP + Glycerone <=> ADP + Glycerone phosphate (R01011, EC 2.7.1.29). Catalysed by triose/dihydroxyacetone kinase / FAD-AMP lyase (cyclizing): 106311598.
D-Fructose 6-phosphate <=> D-Fructose 1,6-bisphosphate. ATP + D-Fructose 6-phosphate <=> ADP + D-Fructose 1,6-bisphosphate (R00756, EC 2.7.1.11). Catalysed by 6-phosphofructokinase 1: 106305780, 106305912, 106306249, 106306652, 106307345, 106313158, 106316133, 106325312, 106331517, 106333215.
Oxaloacetate <=> Phosphoenolpyruvate. ATP + Oxaloacetate <=> ADP + Phosphoenolpyruvate + CO2 (R00341, EC 4.1.1.49). Catalysed by phosphoenolpyruvate carboxykinase (ATP): 106304257, 106308910, 106325164, 106329348.
Sulfate <=> Adenylyl sulfate. ATP + Sulfate <=> Diphosphate + Adenylyl sulfate (R00529, EC 2.7.7.4). Catalysed by 3'-phosphoadenosine 5'-phosphosulfate synthase: 106295272, 106296018, 106301631, 106312397, 106314589, 106336128.
Adenylyl sulfate <=> 3'-Phosphoadenylyl sulfate. ATP + Adenylyl sulfate <=> ADP + 3'-Phosphoadenylyl sulfate (R00509, EC 2.7.1.25). Catalysed by adenylylsulfate kinase: 106293238, 106302172, 106302805, 106313567, 106313756, 106331528, 106332457, 106334936; 3'-phosphoadenosine 5'-phosphosulfate synthase: 106295272, 106296018, 106301631, 106312397, 106314589, 106336128.
Sulfite <=> Hydrogen sulfide. Hydrogen sulfide + 6 Oxidized ferredoxin + 3 H2O <=> Sulfite + 6 Reduced ferredoxin + 6 H+ (R00859, EC 1.8.7.1). Catalysed by sulfite reductase (ferredoxin): 106318512, 106335494.
Acetaldehyde <=> Acetate. Acetaldehyde + NAD+ + H2O <=> Acetate + NADH + H+ (R00710, EC 1.2.1.3). Catalysed by aldehyde dehydrogenase (NAD+): 106301303, 106311632, 106312040, 106312733, 106315472, 106323744, 106331291, 106343115, 106343132; aldehyde dehydrogenase family 7 member A1: 106297379, 106336455.
Glycolate <=> Glyoxylate. Glycolate + NADP+ <=> Glyoxylate + NADPH + H+ (R00465, EC 1.1.1.79). Catalysed by glyoxylate/hydroxypyruvate reductase: 106292640, 106298235, 106300614, 106310152; glyoxylate/succinic semialdehyde reductase: 106295360, 106321159.
Glycolate <=> Glyoxylate. Glycolate + Oxygen <=> Glyoxylate + Hydrogen peroxide (R00475, EC 1.1.3.15). Catalysed by (S)-2-hydroxy-acid oxidase: 106292313, 106294051, 106295477, 106299500, 106301935, 106317108, 106317359, 106331480, 106334496.
Glycolate <=> Glyoxylate. Glycolate + NAD+ <=> Glyoxylate + NADH + H+ (R00717, EC 1.1.1.29). Catalysed by glycerate dehydrogenase: 106296704, 106300516.
3-Hydroxypropanoate <=> 3-Oxopropanoate. 3-Hydroxypropanoate + NAD+ <=> 3-Oxopropanoate + NADH + H+ (R01608, EC 1.1.1.59). Catalysed by 3-hydroxyisobutyrate/3-hydroxypropionate dehydrogenase: 106331744.
Succinate <=> Succinyl-CoA. ITP + Succinate + CoA <=> IDP + Orthophosphate + Succinyl-CoA (R00727, EC 6.2.1.4). Catalysed by succinyl-CoA synthetase alpha subunit: 106303578, 106318619, 106321537, 106328747; succinyl-CoA synthetase beta subunit: 106301287, 106315428.
Fumarate + Acetoacetate <=> 4-Fumarylacetoacetate. Acetoacetate + Fumarate <=> 4-Fumarylacetoacetate + H2O (R01364, EC 3.7.1.2). Catalysed by fumarylacetoacetase: 106343461.
(S)-Malate <=> Glyoxylate. (S)-Malate + CoA <=> Acetyl-CoA + H2O + Glyoxylate (R00472, EC 2.3.3.9). Catalysed by malate synthase: 106327490.
Pyruvate <=> Phosphoenolpyruvate. ATP + Pyruvate <=> ADP + Phosphoenolpyruvate (R00200, EC 2.7.1.40). Catalysed by pyruvate kinase: 106293827, 106295070, 106299375, 106300376, 106311653, 106313915, 106318267, 106318573, 106318610, 106319182, 106319996, 106321705, 106325528, 106327686, 106333756, 106334769, 106335578, 106335632, 106336202, 106336738, 106336794, 106342154.
Pyruvate <=> Acetyl-CoA. Pyruvate + CoA + NAD+ <=> Acetyl-CoA + CO2 + NADH + H+ (R00209, EC 1.2.1.104). Catalysed by pyruvate dehydrogenase E1 component subunit alpha: 106294721, 106295127, 106296243, 106301209, 106309432, 106311746, 106312421, 106341916; pyruvate dehydrogenase E1 component subunit beta: 106294627, 106313357, 106322635, 106328315, 106335527, 106338034; dihydrolipoyl dehydrogenase: 106293072, 106295598, 106300045, 106328211; pyruvate dehydrogenase E2 component (dihydrolipoyllysine-residue acetyltransferase): 106296395, 106298256, 106306264, 106317633, 106320953, 106328125, 106342864, 106343245.
(S)-3-Hydroxybutanoyl-CoA <=> Acetoacetyl-CoA. (S)-3-Hydroxybutanoyl-CoA + NADP+ <=> Acetoacetyl-CoA + NADPH + H+ (R01976, EC 1.1.1.157). Catalysed by 3-hydroxybutyryl-CoA dehydrogenase: 106343430.
L-Glutamate <=> L-Glutamine. 2 L-Glutamate + 2 Oxidized ferredoxin <=> L-Glutamine + 2-Oxoglutarate + 2 Reduced ferredoxin + 2 H+ (R00021, EC 1.4.7.1). Catalysed by glutamate synthase (ferredoxin): 106317861, 106335201, 106342177.
L-Glutamate <=> L-Glutamine. 2 L-Glutamate + NAD+ <=> L-Glutamine + 2-Oxoglutarate + NADH + H+ (R00093, EC 1.4.1.14). Catalysed by glutamate synthase (NADH): 106332590.
L-Glutamate <=> 2-Oxoglutarate. L-Glutamate + NAD+ + H2O <=> 2-Oxoglutarate + Ammonia + NADH + H+ (R00243, EC 1.4.1.3). Catalysed by glutamate dehydrogenase (NAD(P)+): 106293623, 106312839, 106313607, 106321648, 106326160, 106335325.
2-Oxoglutarate <=> Succinyl-CoA. 2-Oxoglutarate + CoA + NAD+ <=> Succinyl-CoA + CO2 + NADH + H+ (R08549, EC 1.2.1.105). Catalysed by 2-oxoglutarate dehydrogenase E1 component: 106300115, 106318243, 106334854; dihydrolipoyl dehydrogenase: 106293072, 106295598, 106300045, 106328211; 2-oxoglutarate dehydrogenase E2 component (dihydrolipoamide succinyltransferase): 106309608, 106318395, 106327844, 106328550.
L-Glutamate <=> 4-Aminobutanoate. L-Glutamate <=> 4-Aminobutanoate + CO2 (R00261, EC 4.1.1.15). Catalysed by glutamate decarboxylase: 106293289, 106295882, 106300456, 106313481, 106316688, 106324956, 106325355, 106329129, 106333430.
4-Aminobutanoate <=> Succinate semialdehyde. 4-Aminobutanoate + Pyruvate <=> Succinate semialdehyde + L-Alanine (R10178, EC 2.6.1.96). Catalysed by 4-aminobutyrate---pyruvate transaminase: 106294543, 106314343.
L-Glutamate <=> L-Glutamyl-tRNA(Glu). tRNA(Glu) + L-Glutamate + ATP <=> L-Glutamyl-tRNA(Glu) + Diphosphate + AMP (R05578, EC 6.1.1.17). Catalysed by glutamyl-tRNA synthetase: 106300111, 106315478, 106327399, 106336377.
L-Glutamyl-tRNA(Glu) <=> (S)-4-Amino-5-oxopentanoate. L-Glutamyl-tRNA(Glu) + NADPH + H+ <=> (S)-4-Amino-5-oxopentanoate + tRNA(Glu) + NADP+ (R04109, EC 1.2.1.70). Catalysed by glutamyl-tRNA reductase: 106293035, 106312231, 106312499, 106318485.

The pathway described above: Microbial metabolism in diverse environments - Brassica oleracea (wild cabbage)
KEGG pathway boe01120
Class: Pathway map
